One subsystem of EMBL GEMs Acidipropionibacterium jensenii DSM 20535, a genome-scale metabolic model of Acidipropionibacterium jensenii DSM 20535: 13 reactions and 16 genes.
The model file names no subsystems; reactions are grouped by the subsystem or pathway that their identifiers have in BiGG, VMH, KEGG or MetaCyc, so a group may be only a fragment of its pathway.

reaction | equation | compartment | EC | gene rule | PMID
Aspartate kinase | L-Aspartate + ATP ⇌ 4-Phospho-L-aspartate + ADP | cytosol | 2.7.2.4 | FEZ32_RS02685 [WP_028703338_1] | -
Aspartate-semialdehyde dehydrogenase | L-Aspartate 4-semialdehyde + NADP+ + Phosphate ⇌ 4-Phospho-L-aspartate + H+ + NADPH | cytosol | 1.2.1.11 | FEZ32_RS06850 [WP_028702146_1] | -
L-allo-threonine dehydrogenase | L-Allo-threonine + NADP+ ⇌ L-2-Amino-3-oxobutanoate + H+ + NADPH | cytosol | 1.1.1.381 | FEZ32_RS08610 [WP_028702897_1] or WP_028703175.1 | -
Homoserine dehydrogenase (NADPH) | L-Homoserine + NADP+ ⇌ L-Aspartate 4-semialdehyde + H+ + NADPH | cytosol | 1.1.1.3 | WP_084149394.1 | -
Dihydrodipicolinate synthase | L-Aspartate 4-semialdehyde + Pyruvate → 2,3-Dihydrodipicolinate + H+ + 2 H2O | cytosol | - | WP_028702752.1 or FEZ32_RS13100 [WP_028703044_1] | -
Dihydrodipicolinate reductase (NADPH) | 2,3-Dihydrodipicolinate + H+ + NADPH → NADP+ + 2,3,4,5-Tetrahydrodipicolinate | cytosol | 1.3.1.26 | dapB [WP_028702369_1] | -
Tetrahydrodipicolinate succinylase | H2O + Succinyl-CoA + 2,3,4,5-Tetrahydrodipicolinate → CoA + N-Succinyl-2-L-amino-6-oxoheptanedioate | cytosol | 2.3.1.117 | WP_028702745.1 | -
Succinyldiaminopimelate transaminase | 2-Oxoglutarate + N-Succinyl-LL-2,6-diaminoheptanedioate ⇌ L-Glutamate + N-Succinyl-2-L-amino-6-oxoheptanedioate | cytosol | 2.6.1.17 | WP_027587268.1 | -
Homoserine kinase | ATP + L-Homoserine → ADP + H+ + O-Phospho-L-homoserine | cytosol | 2.7.1.39 | WP_084149393.1 | -
Threonine synthase | H2O + O-Phospho-L-homoserine → Phosphate + L-Threonine | cytosol | 4.2.3.1 | thrC [WP_028702539_1] | -
Succinyl-diaminopimelate desuccinylase | H2O + N-Succinyl-LL-2,6-diaminoheptanedioate → LL-2,6-Diaminoheptanedioate + Succinate | cytosol | 3.5.1.18 | WP_028702746.1 or WP_028703743.1 | -
Diaminopimelate epimerase | LL-2,6-Diaminoheptanedioate ⇌ Meso-2,6-Diaminoheptanedioate | cytosol | 5.1.1.7 | WP_028702974.1 | -
Diaminopimelate decarboxylase | Meso-2,6-Diaminoheptanedioate + H+ → CO2 + L-Lysine | cytosol | 4.1.1.20 | WP_028703277.1 | -

Subsystem: Threonine and Lysine Metabolism